One subsystem of MYb375 (Mvgnu/glyclact), a genome-scale metabolic model of an organism or community that the file does not name: 3 reactions and 7 genes.
The model file names no subsystems; reactions are grouped by the subsystem or pathway that their identifiers have in BiGG, VMH, KEGG or MetaCyc, so a group may be only a fragment of its pathway.

1. Amidase, EC 3.5.1.4
   Acetamide + H2O => Acetate + Ammonium  (cytosol)
   Genes: NOEGBLFC_01649 or NOEGBLFC_01784 or NOEGBLFC_02827

2. Choline dehydrogenase, EC 1.1.1.1
   Choline + NAD+ => Betaine aldehyde + H+ + NADH  (cytosol)
   Genes: NOEGBLFC_00183 or NOEGBLFC_00514 or NOEGBLFC_03567

3. G glutamyltransferase, EC 2.3.2.2
   L-Alanine + Reduced glutathione => Cys Gly + 5 L Glutamyl L alanine  (cytosol)
   Genes: NOEGBLFC_01773

Subsystem: Other Amino Acid Metabolism